model_delbrueckii (saranicolesousa/S4WC): Amino sugar and nucleotide sugar metabolism
Organism: an organism or community that the file does not name
7 reactions and 11 genes.
The model file names no subsystems; reactions are grouped by the subsystem or pathway that their identifiers have in BiGG, VMH, KEGG or MetaCyc, so a group may be only a fragment of its pathway.

1. NADH:ferricytochrome-b5 oxidoreductase (1.6.2.2)
   2 ferricytochrome b5 + NADH(2-) <=> 2 ferrocytochrome b5 + H+ + NAD(1-)  (cytosol)
   Genes: CCE90160 or CCE92614

2. ATP:D-glucosamine 6-phosphotransferase (2.7.1.1|2.7.1.8)
   ATP(4-) + D-glucosamine(1+) => ADP(3-) + alpha-D-glucosamine 6-phosphate + H+  (cytosol)
   Genes: CCE91559 or CCE92233

3. acetyl-CoA:D-glucosamine-6-phosphate N-acetyltransferase (2.3.1.4)
   acetyl-CoA(4-) + alpha-D-glucosamine 6-phosphate <=> N-acetyl-D-glucosamine 6-phosphate + coenzyme A(4-) + H+  (cytosol)
   Genes: CCE90973

4. N-Acetyl-D-glucosamine 1-phosphate 1.6-phosphomutase (5.4.2.3)
   N-acetyl-D-glucosamine 6-phosphate <=> N-acetyl-alpha-D-glucosamine 1-phosphate(2-)  (cytosol)
   Genes: CCE93827

5. UTP:N-acetyl-D-glucosamine-1-phosphate uridylyltransferase (2.7.7.23)
   N-acetyl-alpha-D-glucosamine 1-phosphate(2-) + H+ + UTP(4-) => diphosphate(3-) + UDP-N-acetyl-alpha-D-glucosamine(2-)  (cytosol)
   Genes: CCE93645

6. UDP-N-acetyl-D-glucosamine:chitin 4-beta-N-acetylglucosaminyl-transferase (2.4.1.16)
   UDP-N-acetyl-alpha-D-glucosamine(2-) => Chitin monomer + H+ + UDP(3-)  (cytosol)
   Genes: CCE91986

7. Chitin amidohydrolase (3.5.1.41)
   Chitin monomer + H2O => acetate + chitosan + H+  (cytosol)
   Genes: CCE91908 or CCE90297 or CCE90138